Starch and sucrose metabolism in Holdemanella biformis (metagenomic species pangenome msp_0648)
Subsystem of Gut microbiome atlas model msp_0648, a genome-scale metabolic model of Holdemanella biformis (metagenomic species pangenome msp_0648). It holds 19 reactions.
The model file names no subsystems; reactions are grouped by the subsystem or pathway that their identifiers have in BiGG, VMH, KEGG or MetaCyc, so a group may be only a fragment of its pathway.

1. beta-D-Glucoside glucohydrolase (rxn00020), EC 3.2.1.21
   H2O + CELB → 2 beta-D-Glucose  (cytosol)

2. 1,4-beta-D-Glucan glucohydrolase (rxn00222), EC 3.2.1.74, 3.2.1.21
   H2O + CELB → 2 D-Glucose  (cytosol)

3. Cellobiose:orthophosphate alpha-D-glucosyltransferase (rxn00698), EC 2.4.1.20
   Phosphate + H+ + CELB ⇌ D-Glucose + Glucose-1-phosphate  (cytosol)

4. Amylomaltase (maltotriose) (rxn08126), EC 2.4.1.25
   Maltose + Amylotriose ⇌ D-Glucose + Maltotetraose  (cytosol)

5. Amylomaltase (maltotetraose) (rxn08127), EC 2.4.1.25
   Maltose + Maltotetraose ⇌ D-Glucose + Maltopentaose  (cytosol)

6. Amylomaltase (maltopentaose) (rxn08128), EC 2.4.1.25
   Maltose + Maltopentaose ⇌ D-Glucose + Maltohexaose  (cytosol)

7. ATP:alpha-D-glucose-1-phosphate adenyltransferase (rxn00695), EC 2.7.7.27
   ATP + Glucose-1-phosphate ⇌ PPi + ADPglucose  (cytosol)

8. 1,4-alpha-D-Glucan:orthophosphate alpha-D-glucosyltransferase (rxn06096), EC 2.4.1.1
   Phosphate + H+ + Starch ⇌ Glucose-1-phosphate + Amylose  (cytosol)

9. UDP-D-glucuronate carboxy-lyase (rxn01007), EC 4.1.1.35
   H+ + UDPglucuronate ⇌ CO2 + UDP-xylose  (cytosol)

10. beta-D-Glucose 1-phosphate 1,6-phosphomutase (rxn01967), EC 5.4.2.6
   beta-D-Glucose 1-phosphate ⇌ beta-D-Glucose 6-phosphate  (cytosol)

11. Sucrose 6-phosphate fructohydrolase (rxn02760), EC 3.2.1.26
   H2O + 6-Phosphosucrose → D-glucose-6-phosphate + D-Fructose  (cytosol)

12. Cyclomaltodextrin dextrin-hydrolase (decyclizing) (rxn06316), EC 3.2.1.54
   H2O + Cyclomaltodextrin → Maltodextrin  (cytosol)

13. D-Glucoside glucohydrolase (rxn06403), EC 3.2.1.21
   H2O + D-Glucoside → D-Glucose + ROH  (cytosol)

14. rxn11965, EC 2.7.1.69
   H+ + TRHL + Protein N-pros-phosphohistidine → Trehalose 6-phosphate + Protein histidine  (cytosol)

15. alpha,alpha-Trehalose-6-phosphate phosphoglucohydrolase (rxn00606), EC 3.2.1.122, 3.2.1.93
   H2O + Trehalose 6-phosphate → D-Glucose + D-glucose-6-phosphate  (cytosol)

16. 1,4-alpha-D-Glucan maltohydrolase (rxn06097), EC 3.2.1.2
   Starch → 4 D-Glucose + Maltose  (cytosol)

17. alpha-D-Glucoside glucohydrolase (rxn00022), EC 3.2.1.20
   H2O + Maltose → 2 D-Glucose  (cytosol)

18. Protein-N(pai)-phosphohistidine:sugar N(pai)-phosphotransferase (rxn06592), EC 2.7.1.69
   H+ + Maltose + Protein N-pros-phosphohistidine → maltose-6-phosphate + Protein histidine  (cytosol)

19. Maltose-6'-phosphate 6-phosphoglucohydrolase (rxn00607), EC 3.2.1.122
   H2O + maltose-6-phosphate → D-Glucose + D-glucose-6-phosphate  (cytosol)